One subsystem of Phenylobacterium-zucineum (paromita98/RECONSTRUCTION-OF-GENOME-SCALE-METABOLIC-MODEL), a genome-scale metabolic model of Phenylobacterium zucineum: 3 reactions and 1 gene.

- D-Galactonate => H2O + 2-Dehydro-3-deoxy-D-galactonate in the cytosol. D-Galactonate hydro-lyase (EC 4.2.1.140, 4.2.1.6), no gene assigned. KEGG R03033; MetaNetX MNXR99957.
- ATP + 2-Dehydro-3-deoxy-D-galactonate => H+ + ADP + 2-Dehydro-3-deoxy-D-galactonate 6-phosphate in the cytosol. ATP:2-dehydro-3-deoxy-galactonokinase (EC 2.7.1.178, 2.7.1.58), no gene assigned. KEGG R03387; MetaNetX MNXR97213.
- 2-Dehydro-3-deoxy-D-galactonate 6-phosphate <=> Pyruvate + Glyceraldehyde3-phosphate in the cytosol. 2-dehydro-3-deoxy-D-galactonate-6-phosphate D-glyceraldehyde-3-phosphate-lyase (pyruvate-forming) (EC 4.1.2.55, 4.1.2.14), encoded by NC_011144_1_3684055_3683492. KEGG R01064; MetaNetX MNXR97220.

Subsystem: D-galactonate degradation